Purine and Pyrimidine Biosynthesis in Coprococcus eutactus ATCC 27759
Subsystem of EMBL GEMs Coprococcus eutactus ATCC 27759, a genome-scale metabolic model of Coprococcus eutactus ATCC 27759. It holds 21 reactions and 23 genes.
The model file names no subsystems; reactions are grouped by the subsystem or pathway that their identifiers have in BiGG, VMH, KEGG or MetaCyc, so a group may be only a fragment of its pathway.

1. Adenylosuccinate synthase (ADSS), EC 6.3.4.4
   L-Aspartate + GTP + IMP → N6-(1,2-Dicarboxyethyl)-AMP + GDP + 2 H+ + Phosphate  (cytosol)
   Genes: NQ536_RS03800 [WP_004849677_1]

2. Adenylsuccinate lyase (ADSL1r), EC 4.3.2.2
   N6-(1,2-Dicarboxyethyl)-AMP ⇌ AMP + Fumarate  (cytosol)
   Genes: purB [WP_004849638_1]

3. Adenylosuccinate lyase (ADSL2r), EC 4.3.2.2
   (S)-2-[5-Amino-1-(5-phospho-D-ribosyl)imidazole-4-carboxamido]succinate ⇌ 5-Amino-1-(5-Phospho-D-ribosyl)imidazole-4-carboxamide + Fumarate  (cytosol)
   Genes: purB [WP_004849638_1]

4. Phosphoribosylaminoimidazolecarboxamide formyltransferase (AICART), EC 2.1.2.3
   10-Formyltetrahydrofolate + 5-Amino-1-(5-Phospho-D-ribosyl)imidazole-4-carboxamide ⇌ 5-Formamido-1-(5-phospho-D-ribosyl)imidazole-4-carboxamide + 5,6,7,8-Tetrahydrofolate  (cytosol)
   Genes: NQ536_RS06285 [WP_004851058_1]

5. IMP cyclohydrolase (IMPC), EC 3.5.4.10
   H2O + IMP ⇌ 5-Formamido-1-(5-phospho-D-ribosyl)imidazole-4-carboxamide  (cytosol)
   Genes: NQ536_RS06285 [WP_004851058_1]

6. Phosphoribosylglycinamide formyltransferase (GARFT), EC 2.1.2.2
   10-Formyltetrahydrofolate + N1-(5-Phospho-D-ribosyl)glycinamide ⇌ N2-Formyl-N1-(5-phospho-D-ribosyl)glycinamide + H+ + 5,6,7,8-Tetrahydrofolate  (cytosol)
   Genes: purN [WP_004849072_1]

7. Phosphoribosylformylglycinamidine synthase (PRFGS), EC 6.3.5.3
   ATP + N2-Formyl-N1-(5-phospho-D-ribosyl)glycinamide + L-Glutamine + H2O → ADP + 2-(Formamido)-N1-(5-phospho-D-ribosyl)acetamidine + L-Glutamate + H+ + Phosphate  (cytosol)
   Genes: NQ536_RS05020 [WP_004848932_1]

8. Phosphoribosylaminoimidazole synthase (PRAIS), EC 6.3.3.1
   ATP + 2-(Formamido)-N1-(5-phospho-D-ribosyl)acetamidine → ADP + 5-amino-1-(5-phospho-D-ribosyl)imidazole + 2 H+ + Phosphate  (cytosol)
   Genes: purM [WP_004849073_1]

9. Aspartate carbamoyltransferase (ASPCT), EC 2.1.3.2
   L-Aspartate + Carbamoyl phosphate → N-Carbamoyl-L-aspartate + H+ + Phosphate  (cytosol)
   Genes: pyrB [WP_004852491_1] and NQ536_RS13045 [WP_004852493_1]

10. Dihydroorotase (DHORTS), EC 3.5.2.3
   (S)-Dihydroorotate + H2O ⇌ N-Carbamoyl-L-aspartate + H+  (cytosol)
   Genes: NQ536_RS08040 [WP_004853900_1] or NQ536_RS03185 [WP_044998383_1]

11. CTP synthase (glutamine) (CTPS2), EC 6.3.4.2
   ATP + L-Glutamine + H2O + UTP → ADP + CTP + L-Glutamate + 2 H+ + Phosphate  (cytosol)
   Genes: NQ536_RS03300 [WP_044998382_1]

12. Dihydoorotic acid dehydrogenase  irreversible (DHORDi), EC 1.3.99.11
   (S)-Dihydroorotate + O2 → Hydrogen peroxide + Orotate  (cytosol)
   Genes: NQ536_RS07975 [WP_004853925_1] and WP_004853927.1

13. Orotate phosphoribosyltransferase (ORPT), EC 2.4.2.10
   Orotidine 5'-phosphate + Diphosphate ⇌ Orotate + 5-Phospho-alpha-D-ribose 1-diphosphate  (cytosol)
   Genes: pyrE [WP_004853930_1]

14. Glutamine phosphoribosyldiphosphate amidotransferase (GLUPRT), EC 2.4.2.14
   L-Glutamine + H2O + 5-Phospho-alpha-D-ribose 1-diphosphate → L-Glutamate + Diphosphate + 5-Phospho-beta-D-ribosylamine  (cytosol)
   Genes: purF [WP_004849634_1] or NQ536_RS10275 [WP_022058320_1]

15. Phosphoribosylglycinamide synthase (PRAGSr), EC 6.3.4.13
   ATP + Glycine + 5-Phospho-beta-D-ribosylamine ⇌ ADP + N1-(5-Phospho-D-ribosyl)glycinamide + H+ + Phosphate  (cytosol)
   Genes: purD [WP_004849070_1]

16. IMP dehydrogenase (IMPD), EC 1.1.1.205
   H2O + IMP + NAD+ → H+ + NADH + Xanthosine 5'-phosphate  (cytosol)
   Genes: guaB [WP_022058203_1]

17. GMP synthase (GMPS), EC 6.3.5.2
   ATP + Ammonium + Xanthosine 5'-phosphate → AMP + GMP + 2 H+ + Diphosphate  (cytosol)
   Genes: NQ536_RS09565 [WP_004849326_1]

18. Guanylate kinase  GMPdATP (GK2), EC 2.7.4.8
   DATP + GMP ⇌ DADP + GDP  (cytosol)
   Genes: gmk [WP_004853141_1]

19. GMP synthase (GMPS2), EC 6.3.5.2
   ATP + L-Glutamine + H2O + Xanthosine 5'-phosphate → AMP + L-Glutamate + GMP + 2 H+ + Diphosphate  (cytosol)
   Genes: NQ536_RS09565 [WP_004849326_1] or guaA [WP_004853781_1]

20. Orotidine-5'-phosphate decarboxylase (OMPDC), EC 4.1.1.23
   H+ + Orotidine 5'-phosphate → CO2 + UMP  (cytosol)
   Genes: pyrF [WP_004853924_1]

21. Phosphoribosylaminoimidazolesuccinocarboxamide synthase (PRASCSi), EC 6.3.2.6
   5-amino-1-(5-phospho-D-ribosyl)imidazole-4-carboxylate + L-Aspartate + ATP → (S)-2-[5-Amino-1-(5-phospho-D-ribosyl)imidazole-4-carboxamido]succinate + ADP + H+ + Phosphate  (cytosol)
   Genes: NQ536_RS12035 [WP_004850368_1]